Lactobacillus crispatus strain OAB24-B (Tjmoutinho/Lactobacillus): Thiamine metabolism
Organism: Lactobacillus crispatus
6 reactions and 5 genes.
The model file names no subsystems; reactions are grouped by the subsystem or pathway that their identifiers have in BiGG, VMH, KEGG or MetaCyc, so a group may be only a fragment of its pathway.

1. ATP:thiamine diphosphotransferase (rxn00440_c), EC 2.7.6.2
   ATP + Thiamin <-> AMP + TPP + H+  (cytosol)
   Genes: 47770__SBML_DOT+SBML_DOT__peg_._1200

2. ATP:thiamin-phosphate phosphotransferase (rxn00438_c), EC 2.7.4.16
   ATP + H+ + Thiamine phosphate <-> ADP + TPP  (cytosol)
   Genes: 47770__SBML_DOT+SBML_DOT__peg_._95

3. Thiamin hydrolase (rxn01537_c), EC 3.5.99.2
   H2O + Thiamin -> H+ + Toxopyrimidine + 4-Methyl-5--2-hydroxyethyl-thiazole  (cytosol)
   Genes: 47770__SBML_DOT+SBML_DOT__peg_._545

4. ATP:4-amino-5-hydroxymethyl-2-methylpyrimidine 5-phosphotransferase (rxn02484_c), EC 2.7.1.49
   ATP + Toxopyrimidine <-> ADP + H+ + 4-Amino-5-phosphomethyl-2-methylpyrimidine  (cytosol)
   Genes: 47770__SBML_DOT+SBML_DOT__peg_._1571

5. ATP:4-amino-2-methyl-5-phosphomethylpyrimidine phosphotransferase (rxn03108_c), EC 2.7.4.7
   ATP + H+ + 4-Amino-5-phosphomethyl-2-methylpyrimidine <-> ADP + 4-Amino-2-methyl-5-diphosphomethylpyrimidine  (cytosol)
   Genes: 47770__SBML_DOT+SBML_DOT__peg_._1571

6. 1-Deoxy-D-xylulose-5-phosphate pyruvate-lyase (carboxylating) (rxn03909_c), EC 2.2.1.7
   Pyruvate + H+ + Glyceraldehyde3-phosphate -> CO2 + 1-deoxy-D-xylulose5-phosphate  (cytosol)
   Genes: 47770__SBML_DOT+SBML_DOT__peg_._566

Genes: 47770__SBML_DOT+SBML_DOT__peg_._1571, 47770__SBML_DOT+SBML_DOT__peg_._1200, 47770__SBML_DOT+SBML_DOT__peg_._545, 47770__SBML_DOT+SBML_DOT__peg_._566, 47770__SBML_DOT+SBML_DOT__peg_._95